Pathway: Oxidative phosphorylation - Paenarthrobacter sp. NyZ202
KEGG pathway pany00190
Organism: Paenarthrobacter sp. NyZ202 (Prokaryotes > Bacteria > Actinomycetota > Paenarthrobacter)
Genes are placed on KEGG's reference pathway by orthology. The organism may not use every step.
Only part of this genome's gene assignments is listed here.
Class: Metabolism > Energy metabolism

Reactions
* Succinate + Quinone => Fumarate + Hydroquinone. Quinone + Succinate <=> Hydroquinone + Fumarate (R02164, EC 1.3.5.1). Catalysed by succinate dehydrogenase flavoprotein subunit: sdhA (ACPFL9_06245).

Other genes on the map
* cydB (ACPFL9_08700): cytochrome bd ubiquinol oxidase subunit II [K00426; EC 7.1.1.7]
* ACPFL9_00645: inorganic diphosphatase [K01507; EC 3.6.1.1]
* atpB (ACPFL9_13290): F-type H+-transporting ATPase subunit a [K02108]
* atpE (ACPFL9_13285): F-type H+-transporting ATPase subunit c [K02110]
* atpA (ACPFL9_13270): F-type H+/Na+-transporting ATPase subunit alpha [K02111; EC 7.1.2.2, 7.2.2.1]
* atpD (ACPFL9_13260): F-type H+/Na+-transporting ATPase subunit beta [K02112; EC 7.1.2.2, 7.2.2.1]
* ctaD (ACPFL9_11455): cytochrome c oxidase subunit I [K02274; EC 7.1.1.9]
* coxB (ACPFL9_11460): cytochrome c oxidase subunit II [K02275; EC 7.1.1.9]
* ppk2 (ACPFL9_20560): polyphosphate kinase [K22468; EC 2.7.4.34]

Modules complete in this genome
* Succinate dehydrogenase, prokaryotes (M00149)
* Cytochrome c oxidase, prokaryotes (M00155)
* F-type ATPase, prokaryotes and chloroplasts (M00157)
